One subsystem of allOutput (diCenzo-GC/S_meliloti_pSymA_swapping), a genome-scale metabolic model of an organism or community that the file does not name: 227 reactions and 441 genes (part 3 of 3).
The model file names no subsystems; reactions are grouped by the subsystem or pathway that their identifiers have in BiGG, VMH, KEGG or MetaCyc, so a group may be only a fragment of its pathway.

169. Dipeptide transport via ABC system (ala-thr), EC 3.A.1.5.-
   H2O [cytosol] + ATP [cytosol] + ala-L-Thr-L [extracellular space] -> H+ [cytosol] + Phosphate [cytosol] + ADP [cytosol] + ala-L-Thr-L [cytosol]
   Genes: (Annotated_BL225C.CDS.11772 or Annotated_BL225C.CDS.12772 or Annotated_BL225C.CDS.9784 or Annotated_BL225C.CDS.9496 or Annotated_BL225C.CDS.9370 or Annotated_BL225C.CDS.12922 or Annotated_BL225C.CDS.7484 or Annotated_BL225C.CDS.13265 or Annotated_BL225C.CDS.12043 or Annotated_BL225C.CDS.11803) or (Annotated_BL225C.CDS.10988 or Annotated_BL225C.CDS.9558 or Annotated_BL225C.CDS.8894 or Annotated_BL225C.CDS.11766 or Annotated_BL225C.CDS.11908 or Annotated_BL225C.CDS.11181 or Annotated_BL225C.CDS.13384) or (Annotated_BL225C.CDS.11184 or Annotated_BL225C.CDS.12531) or (Annotated_BL225C.CDS.11907 or Annotated_BL225C.CDS.11182 or Annotated_BL225C.CDS.12919 or Annotated_BL225C.CDS.10989 or Annotated_BL225C.CDS.9366 or Annotated_BL225C.CDS.11765) or (Annotated_BL225C.CDS.10398 or Annotated_BL225C.CDS.12529)

170. Dipeptide transport via ABC system (gly-asn), EC 3.A.1.5.-
   H2O [cytosol] + ATP [cytosol] + gly-asn-L [extracellular space] -> H+ [cytosol] + Phosphate [cytosol] + ADP [cytosol] + gly-asn-L [cytosol]
   Genes: (Annotated_BL225C.CDS.11772 or Annotated_BL225C.CDS.12772 or Annotated_BL225C.CDS.9784 or Annotated_BL225C.CDS.9496 or Annotated_BL225C.CDS.9370 or Annotated_BL225C.CDS.12922 or Annotated_BL225C.CDS.7484 or Annotated_BL225C.CDS.13265 or Annotated_BL225C.CDS.12043 or Annotated_BL225C.CDS.11803) or (Annotated_BL225C.CDS.10988 or Annotated_BL225C.CDS.9558 or Annotated_BL225C.CDS.8894 or Annotated_BL225C.CDS.11766 or Annotated_BL225C.CDS.11908 or Annotated_BL225C.CDS.11181 or Annotated_BL225C.CDS.13384) or (Annotated_BL225C.CDS.11184 or Annotated_BL225C.CDS.12531) or (Annotated_BL225C.CDS.11907 or Annotated_BL225C.CDS.11182 or Annotated_BL225C.CDS.12919 or Annotated_BL225C.CDS.10989 or Annotated_BL225C.CDS.9366 or Annotated_BL225C.CDS.11765) or (Annotated_BL225C.CDS.10398 or Annotated_BL225C.CDS.12529)

171. Dipeptide transport via ABC system (gly-gln), EC 3.6.3.23, 3.A.1.5.-
   H2O [cytosol] + ATP [cytosol] + Gly-Gln [extracellular space] -> H+ [cytosol] + Phosphate [cytosol] + ADP [cytosol] + Gly-Gln [cytosol]
   Genes: (Annotated_BL225C.CDS.11772 or Annotated_BL225C.CDS.12772 or Annotated_BL225C.CDS.9784 or Annotated_BL225C.CDS.9496 or Annotated_BL225C.CDS.9370 or Annotated_BL225C.CDS.12922 or Annotated_BL225C.CDS.7484 or Annotated_BL225C.CDS.13265 or Annotated_BL225C.CDS.12043 or Annotated_BL225C.CDS.11803) or (Annotated_BL225C.CDS.10988 or Annotated_BL225C.CDS.9558 or Annotated_BL225C.CDS.8894 or Annotated_BL225C.CDS.11766 or Annotated_BL225C.CDS.11908 or Annotated_BL225C.CDS.11181 or Annotated_BL225C.CDS.13384) or (Annotated_BL225C.CDS.11184 or Annotated_BL225C.CDS.12531) or (Annotated_BL225C.CDS.11907 or Annotated_BL225C.CDS.11182 or Annotated_BL225C.CDS.12919 or Annotated_BL225C.CDS.10989 or Annotated_BL225C.CDS.9366 or Annotated_BL225C.CDS.11765) or (Annotated_BL225C.CDS.10398 or Annotated_BL225C.CDS.12529)

172. Deoxyribose transport via ABC system, EC 3.6.3.17
   H2O [cytosol] + ATP [cytosol] + Thyminose [extracellular space] -> H+ [cytosol] + Phosphate [cytosol] + ADP [cytosol] + Thyminose [cytosol]
   Genes: (Annotated_BL225C.CDS.13071 or Annotated_BL225C.CDS.12474 or Annotated_BL225C.CDS.13036) and (Annotated_BL225C.CDS.11794 or Annotated_BL225C.CDS.13356 or Annotated_BL225C.CDS.12889 or Annotated_BL225C.CDS.10726 or Annotated_BL225C.CDS.12254 or Annotated_BL225C.CDS.12475 or Annotated_BL225C.CDS.13509 or Annotated_BL225C.CDS.11083 or Annotated_BL225C.CDS.13034 or Annotated_BL225C.CDS.12893 or Annotated_BL225C.CDS.13554) and (Annotated_BL225C.CDS.12912 or Annotated_BL225C.CDS.13508 or Annotated_BL225C.CDS.9524 or Annotated_BL225C.CDS.13033 or Annotated_BL225C.CDS.11043 or Annotated_BL225C.CDS.9502 or Annotated_BL225C.CDS.11795 or Annotated_BL225C.CDS.10102 or Annotated_BL225C.CDS.11084 or Annotated_BL225C.CDS.13069 or Annotated_BL225C.CDS.13249 or Annotated_BL225C.CDS.10725 or Annotated_BL225C.CDS.13751 or Annotated_BL225C.CDS.6411 or Annotated_BL225C.CDS.13555 or Annotated_BL225C.CDS.12255 or Annotated_BL225C.CDS.9490 or Annotated_BL225C.CDS.12345 or Annotated_BL225C.CDS.12477)

173. ethanesulfonate transport via ABC system
   H2O [cytosol] + ATP [cytosol] + ethanesulfonate [extracellular space] -> H+ [cytosol] + Phosphate [cytosol] + ADP [cytosol] + ethanesulfonate [cytosol]
   Genes: Annotated_BL225C.CDS.13461 and Annotated_BL225C.CDS.13460 and Annotated_BL225C.CDS.13459

174. iron (II) transport via ABC system
   H2O [cytosol] + ATP [cytosol] + Fe2+ [extracellular space] -> Fe2+ [cytosol] + H+ [cytosol] + Phosphate [cytosol] + ADP [cytosol]
   Genes: unknown genes

175. fumarate transport inout via proton symport (2 H), EC 2.A.56.-.-
   2 H+ [extracellular space] + Fumarate [extracellular space] <-> 2 H+ [cytosol] + Fumarate [cytosol]
   Genes: Annotated_BL225C.CDS.13418

176. hexanesulfonate transport via ABC system
   H2O [cytosol] + ATP [cytosol] + hexanesulfonate [extracellular space] -> H+ [cytosol] + Phosphate [cytosol] + ADP [cytosol] + hexanesulfonate [cytosol]
   Genes: Annotated_BL225C.CDS.13461 and Annotated_BL225C.CDS.13460 and Annotated_BL225C.CDS.13459

177. Isethionate transport via ABC system
   H2O [cytosol] + ATP [cytosol] + Isethionate [extracellular space] -> H+ [cytosol] + Phosphate [cytosol] + ADP [cytosol] + Isethionate [cytosol]
   Genes: Annotated_BL225C.CDS.13461 and Annotated_BL225C.CDS.13460 and Annotated_BL225C.CDS.13459

178. cysteate transport via ABC system
   H2O [cytosol] + ATP [cytosol] + L-Cysteate [extracellular space] -> H+ [cytosol] + Phosphate [cytosol] + ADP [cytosol] + L-Cysteate [cytosol]
   Genes: Annotated_BL225C.CDS.13461 and Annotated_BL225C.CDS.13460 and Annotated_BL225C.CDS.13459

179. L-methionine S-oxide transport via ABC system
   H2O [cytosol] + ATP [cytosol] + L-Methionine S-oxide [extracellular space] -> H+ [cytosol] + Phosphate [cytosol] + ADP [cytosol] + L-Methionine S-oxide [cytosol]
   Genes: Annotated_BL225C.CDS.9850 and Annotated_BL225C.CDS.9851 and Annotated_BL225C.CDS.9852

180. L-methionine R-oxide transport via ABC system
   H2O [cytosol] + ATP [cytosol] + L-methionine R-oxide [extracellular space] -> H+ [cytosol] + Phosphate [cytosol] + ADP [cytosol] + L-methionine R-oxide [cytosol]
   Genes: Annotated_BL225C.CDS.9850 and Annotated_BL225C.CDS.9851 and Annotated_BL225C.CDS.9852

181. magnesium transport in/out via permease (no H+), EC 1.A.35.-.-
   Mg [cytosol] <-> Mg [extracellular space]
   Genes: ((Annotated_BL225C.CDS.7588 or Annotated_BL225C.CDS.10560) or Annotated_BL225C.CDS.8170) or (Annotated_BL225C.CDS.10803 or Annotated_BL225C.CDS.4643)

182. MOPS transport via ABC system
   H2O [cytosol] + ATP [cytosol] + MOPS [extracellular space] -> H+ [cytosol] + Phosphate [cytosol] + ADP [cytosol] + MOPS [cytosol]
   Genes: Annotated_BL225C.CDS.13461 and Annotated_BL225C.CDS.13460 and Annotated_BL225C.CDS.13459

183. methanesulfonate transport via ABC system
   H2O [cytosol] + ATP [cytosol] + methanesulfonate [extracellular space] -> H+ [cytosol] + Phosphate [cytosol] + ADP [cytosol] + methanesulfonate [cytosol]
   Genes: Annotated_BL225C.CDS.13461 and Annotated_BL225C.CDS.13460 and Annotated_BL225C.CDS.13459

184. nitrite transport in via proton symport
   H+ [extracellular space] + Nitrite [extracellular space] <-> H+ [cytosol] + Nitrite [cytosol]
   Genes: Annotated_BL225C.CDS.12951

185. Nitrate reductase (Menaquinol-8)
   2 H+ [cytosol] + Nitrate [cytosol] + Menaquinol 8 [cytosol] <-> H2O [cytosol] + 2 H+ [extracellular space] + Nitrite [cytosol] + Menaquinone 8 [cytosol]
   Genes: Annotated_BL225C.CDS.11683 or Annotated_BL225C.CDS.12293 or Annotated_BL225C.CDS.12291

186. nitrate transport in via proton symport
   H+ [extracellular space] + Nitrate [extracellular space] <-> H+ [cytosol] + Nitrate [cytosol]
   Genes: Annotated_BL225C.CDS.12951

187. Nitrate reductase (Ubiquinol-8), EC 1.7.99.4
   2 H+ [cytosol] + Nitrate [cytosol] + Ubiquinol-8 [cytosol] -> Ubiquinone-8 [cytosol] + H2O [cytosol] + 2 H+ [extracellular space] + Nitrite [cytosol]
   Genes: (Annotated_BL225C.CDS.11683 or unknown genes and (Annotated_BL225C.CDS.11681) and Annotated_BL225C.CDS.11682) or Annotated_BL225C.CDS.12291) or (unknown genes and (Annotated_BL225C.CDS.11327) and (Annotated_BL225C.CDS.11326)))

188. sulfoacetate transport via ABC system
   H2O [cytosol] + ATP [cytosol] + Sulfoacetate [extracellular space] -> H+ [cytosol] + Phosphate [cytosol] + ADP [cytosol] + Sulfoacetate [cytosol]
   Genes: Annotated_BL225C.CDS.13461 and Annotated_BL225C.CDS.13460 and Annotated_BL225C.CDS.13459

189. Urea transport via facilitate diffusion
   Urea [extracellular space] <-> Urea [cytosol]
   Genes: unknown genes

190. allantoin transport in via proton symport
   H+ [extracellular space] + Allantoin [extracellular space] <-> H+ [cytosol] + Allantoin [cytosol]
   Genes: Annotated_BL225C.CDS.7541

191. L-arabinose ABC transport
   H2O [cytosol] + ATP [cytosol] + L-Arabinose [extracellular space] -> H+ [cytosol] + Phosphate [cytosol] + ADP [cytosol] + L-Arabinose [cytosol]
   Genes: Annotated_BL225C.CDS.12214 and Annotated_BL225C.CDS.12213 and Annotated_BL225C.CDS.12212

192. L-leucine ABC transport, EC 3.6.3.22
   H2O [cytosol] + ATP [cytosol] + L-Leucine [extracellular space] -> H+ [cytosol] + Phosphate [cytosol] + ADP [cytosol] + L-Leucine [cytosol]
   Genes: Annotated_BL225C.CDS.10397 and Annotated_BL225C.CDS.10398 and Annotated_BL225C.CDS.10399 and Annotated_BL225C.CDS.10400

193. Maltotriose ABC transport, EC 3.6.3.18
   H2O [cytosol] + ATP [cytosol] + Amylotriose [extracellular space] -> H+ [cytosol] + Phosphate [cytosol] + ADP [cytosol] + Amylotriose [cytosol]
   Genes: Annotated_BL225C.CDS.13062 and Annotated_BL225C.CDS.13061 and Annotated_BL225C.CDS.13060 and Annotated_BL225C.CDS.13059

194. succinate transport via proton symport (2 H) (periplasm)
   2 H+ [extracellular space] + Succinate [extracellular space] <-> 2 H+ [cytosol] + Succinate [cytosol]
   Genes: Annotated_BL225C.CDS.13418

195. L-malate transport via proton symport (2 H) (periplasm)
   2 H+ [extracellular space] + L-Malate [extracellular space] <-> 2 H+ [cytosol] + L-Malate [cytosol]
   Genes: Annotated_BL225C.CDS.13418

196. cytochrome-c oxidase (H+/e- = 2), EC 1.9.3.1
   6 H+ [cytosol] + 2 Cytochrome c2+ [cytosol] + 0.5 O2 [cytosol] <-> H2O [cytosol] + 4 H+ [extracellular space] + 2 Cytochrome c3+ [cytosol]
   Genes: (Annotated_BL225C.CDS.12450 or Annotated_BL225C.CDS.569) and Annotated_BL225C.CDS.9825 and (Annotated_BL225C.CDS.7662 or Annotated_BL225C.CDS.12450) and (Annotated_BL225C.CDS.7661 or Annotated_BL225C.CDS.13199 or Annotated_BL225C.CDS.12452)

197. cytochrome oxidase bo3 (ubiquinol-8: 2.5 protons)
   2.5 H+ [cytosol] + 0.5 O2 [cytosol] + Ubiquinol-8 [cytosol] -> Ubiquinone-8 [cytosol] + H2O [cytosol] + 2.5 H+ [extracellular space]
   Genes: Annotated_BL225C.CDS.13618 or Annotated_BL225C.CDS.13616 or unknown genes and Annotated_BL225C.CDS.8705 and Annotated_BL225C.CDS.8704 and unknown gene) or Annotated_BL225C.CDS.13619 or unknown genes and Annotated_BL225C.CDS.10033) or Annotated_BL225C.CDS.13617

198. Glucose dehydrogenase (ubiquinone-8 as acceptor)
   Ubiquinone-8 [cytosol] + H2O [extracellular space] + D-Glucose [extracellular space] -> H+ [extracellular space] + GLCN [extracellular space] + Ubiquinol-8 [cytosol]
   Genes: Annotated_BL225C.CDS.7738

199. NADH dehydrogenase (ubiquinone-8 & 3.5 protons), EC 1.6.5.3
   NADH [cytosol] + Ubiquinone-8 [cytosol] + 4.5 H+ [cytosol] <-> NAD [cytosol] + 3.5 H+ [extracellular space] + Ubiquinol-8 [cytosol]
   Genes: (Annotated_BL225C.CDS.8042 or Annotated_BL225C.CDS.11858) and (Annotated_BL225C.CDS.8043 or Annotated_BL225C.CDS.11855 or Annotated_BL225C.CDS.11857) and (Annotated_BL225C.CDS.8041 or Annotated_BL225C.CDS.11859) and (Annotated_BL225C.CDS.11853 or Annotated_BL225C.CDS.8045) and (Annotated_BL225C.CDS.8035 or Annotated_BL225C.CDS.11848 or Annotated_BL225C.CDS.8037) and (Annotated_BL225C.CDS.11843 or Annotated_BL225C.CDS.8039) and (Annotated_BL225C.CDS.8031 or Annotated_BL225C.CDS.11851) and (Annotated_BL225C.CDS.8040 or Annotated_BL225C.CDS.11844) and (Annotated_BL225C.CDS.11854 or Annotated_BL225C.CDS.8044) and (Annotated_BL225C.CDS.11847 or Annotated_BL225C.CDS.8036) and (Annotated_BL225C.CDS.8038 or Annotated_BL225C.CDS.11846) and (Annotated_BL225C.CDS.8032 or Annotated_BL225C.CDS.11850) and (Annotated_BL225C.CDS.5108 or Annotated_BL225C.CDS.8030) and (Annotated_BL225C.CDS.8033 or Annotated_BL225C.CDS.11849)

200. NAD(P) transhydrogenase, EC 1.6.1.1
   NADH [cytosol] + NADP [cytosol] + 2 H+ [extracellular space] <-> NAD [cytosol] + NADPH [cytosol] + 2 H+ [cytosol]
   Genes: (Annotated_BL225C.CDS.9822 and (Annotated_BL225C.CDS.9824 or Annotated_BL225C.CDS.9823)) or Annotated_BL225C.CDS.8616

201. 3-phenylpropionate transport via proton symport, reversible
   H+ [extracellular space] + Phenylpropanoate [extracellular space] <-> H+ [cytosol] + Phenylpropanoate [cytosol]
   Genes: Annotated_BL225C.CDS.8721

202. Potassium ABC transporter, EC 3.6.3.10, 3.6.3.12, 7.2.2.d
   H2O [cytosol] + ATP [cytosol] + K+ [extracellular space] -> K+ [cytosol] + H+ [cytosol] + Phosphate [cytosol] + ADP [cytosol]
   Genes: Annotated_BL225C.CDS.10880 and Annotated_BL225C.CDS.10878 and Annotated_BL225C.CDS.10879

203. maltohexaose transport via ABC system
   H2O [cytosol] + ATP [cytosol] + Maltohexaose [extracellular space] -> H+ [cytosol] + Phosphate [cytosol] + ADP [cytosol] + Maltohexaose [cytosol]
   Genes: ((Annotated_BL225C.CDS.12668 or Annotated_BL225C.CDS.13566 or Annotated_BL225C.CDS.13218 or Annotated_BL225C.CDS.13059 or Annotated_BL225C.CDS.12572 or Annotated_BL225C.CDS.9473 or Annotated_BL225C.CDS.12701 or Annotated_BL225C.CDS.13645) or (Annotated_BL225C.CDS.12704 or Annotated_BL225C.CDS.13644 or Annotated_BL225C.CDS.12361 or Annotated_BL225C.CDS.13062) or (Annotated_BL225C.CDS.12703 or Annotated_BL225C.CDS.13646 or Annotated_BL225C.CDS.13061 or Annotated_BL225C.CDS.13568) or (Annotated_BL225C.CDS.11358 or Annotated_BL225C.CDS.9472 or Annotated_BL225C.CDS.12702 or Annotated_BL225C.CDS.13647 or Annotated_BL225C.CDS.13060 or Annotated_BL225C.CDS.13569)) or ((Annotated_BL225C.CDS.10954))

204. chlorideion transport out via diffusion
   Cl- [extracellular space] <-> Cl- [cytosol]
   Genes: unknown gene

205. cytochrome oxidase bd (menaquinol-8: 2 protons)
   2 H+ [cytosol] + 0.5 O2 [cytosol] + Menaquinol 8 [cytosol] -> H2O [cytosol] + 2 H+ [extracellular space] + Menaquinone 8 [cytosol]
   Genes: Annotated_BL225C.CDS.13616 or Annotated_BL225C.CDS.13619 or Annotated_BL225C.CDS.13617 or Annotated_BL225C.CDS.13618 or Annotated_BL225C.CDS.8704 or Annotated_BL225C.CDS.10033 or Annotated_BL225C.CDS.8705

206. phosphate ABC transporter permease protein
   PPi [cytosol] + H+ [cytosol] -> H+ [extracellular space] + PPi [extracellular space]
   Genes: Annotated_BL225C.CDS.7530 or Annotated_BL225C.CDS.10427

207. Gly-Cys ABC transporters, EC 3.A.1.5.-
   H2O [cytosol] + ATP [cytosol] + Gly-Cys [extracellular space] -> Phosphate [cytosol] + ADP [cytosol] + Gly-Cys [cytosol]
   Genes: (Annotated_BL225C.CDS.11772 or Annotated_BL225C.CDS.12772 or Annotated_BL225C.CDS.9784 or Annotated_BL225C.CDS.9496 or Annotated_BL225C.CDS.9370 or Annotated_BL225C.CDS.12922 or Annotated_BL225C.CDS.7484 or Annotated_BL225C.CDS.13265 or Annotated_BL225C.CDS.12043 or Annotated_BL225C.CDS.11803) or (Annotated_BL225C.CDS.10988 or Annotated_BL225C.CDS.9558 or Annotated_BL225C.CDS.8894 or Annotated_BL225C.CDS.11766 or Annotated_BL225C.CDS.11908 or Annotated_BL225C.CDS.11181 or Annotated_BL225C.CDS.13384) or (Annotated_BL225C.CDS.11184 or Annotated_BL225C.CDS.12531) or (Annotated_BL225C.CDS.11907 or Annotated_BL225C.CDS.11182 or Annotated_BL225C.CDS.12919 or Annotated_BL225C.CDS.10989 or Annotated_BL225C.CDS.9366 or Annotated_BL225C.CDS.11765) or (Annotated_BL225C.CDS.10398 or Annotated_BL225C.CDS.12529)

208. Gly-Leu ABC transporters, EC 3.A.1.5.-
   H2O [cytosol] + ATP [cytosol] + Gly-Leu [extracellular space] -> Phosphate [cytosol] + ADP [cytosol] + Gly-Leu [cytosol]
   Genes: (Annotated_BL225C.CDS.11772 or Annotated_BL225C.CDS.12772 or Annotated_BL225C.CDS.9784 or Annotated_BL225C.CDS.9496 or Annotated_BL225C.CDS.9370 or Annotated_BL225C.CDS.12922 or Annotated_BL225C.CDS.7484 or Annotated_BL225C.CDS.13265 or Annotated_BL225C.CDS.12043 or Annotated_BL225C.CDS.11803) or (Annotated_BL225C.CDS.10988 or Annotated_BL225C.CDS.9558 or Annotated_BL225C.CDS.8894 or Annotated_BL225C.CDS.11766 or Annotated_BL225C.CDS.11908 or Annotated_BL225C.CDS.11181 or Annotated_BL225C.CDS.13384) or (Annotated_BL225C.CDS.11184 or Annotated_BL225C.CDS.12531) or (Annotated_BL225C.CDS.11907 or Annotated_BL225C.CDS.11182 or Annotated_BL225C.CDS.12919 or Annotated_BL225C.CDS.10989 or Annotated_BL225C.CDS.9366 or Annotated_BL225C.CDS.11765) or (Annotated_BL225C.CDS.10398 or Annotated_BL225C.CDS.12529)

209. Gly-Phe ABC transporters, EC 3.A.1.5.-
   H2O [cytosol] + ATP [cytosol] + Gly-Phe [extracellular space] -> Phosphate [cytosol] + ADP [cytosol] + Gly-Phe [cytosol]
   Genes: (Annotated_BL225C.CDS.11772 or Annotated_BL225C.CDS.12772 or Annotated_BL225C.CDS.9784 or Annotated_BL225C.CDS.9496 or Annotated_BL225C.CDS.9370 or Annotated_BL225C.CDS.12922 or Annotated_BL225C.CDS.7484 or Annotated_BL225C.CDS.13265 or Annotated_BL225C.CDS.12043 or Annotated_BL225C.CDS.11803) or (Annotated_BL225C.CDS.10988 or Annotated_BL225C.CDS.9558 or Annotated_BL225C.CDS.8894 or Annotated_BL225C.CDS.11766 or Annotated_BL225C.CDS.11908 or Annotated_BL225C.CDS.11181 or Annotated_BL225C.CDS.13384) or (Annotated_BL225C.CDS.11184 or Annotated_BL225C.CDS.12531) or (Annotated_BL225C.CDS.11907 or Annotated_BL225C.CDS.11182 or Annotated_BL225C.CDS.12919 or Annotated_BL225C.CDS.10989 or Annotated_BL225C.CDS.9366 or Annotated_BL225C.CDS.11765) or (Annotated_BL225C.CDS.10398 or Annotated_BL225C.CDS.12529)

210. Gly-Try ABC transporters, EC 3.A.1.5.-
   H2O [cytosol] + ATP [cytosol] + Gly-Tyr [extracellular space] -> Phosphate [cytosol] + ADP [cytosol] + Gly-Tyr [cytosol]
   Genes: (Annotated_BL225C.CDS.11772 or Annotated_BL225C.CDS.12772 or Annotated_BL225C.CDS.9784 or Annotated_BL225C.CDS.9496 or Annotated_BL225C.CDS.9370 or Annotated_BL225C.CDS.12922 or Annotated_BL225C.CDS.7484 or Annotated_BL225C.CDS.13265 or Annotated_BL225C.CDS.12043 or Annotated_BL225C.CDS.11803) or (Annotated_BL225C.CDS.10988 or Annotated_BL225C.CDS.9558 or Annotated_BL225C.CDS.8894 or Annotated_BL225C.CDS.11766 or Annotated_BL225C.CDS.11908 or Annotated_BL225C.CDS.11181 or Annotated_BL225C.CDS.13384) or (Annotated_BL225C.CDS.11184 or Annotated_BL225C.CDS.12531) or (Annotated_BL225C.CDS.11907 or Annotated_BL225C.CDS.11182 or Annotated_BL225C.CDS.12919 or Annotated_BL225C.CDS.10989 or Annotated_BL225C.CDS.9366 or Annotated_BL225C.CDS.11765) or (Annotated_BL225C.CDS.10398 or Annotated_BL225C.CDS.12529)

211. cadmium transport out via ABC system, EC 3.6.3.3, 3.6.3.46, 3.A.3.-.-
   H2O [cytosol] + ATP [cytosol] + Cd2+ [cytosol] -> H+ [cytosol] + Phosphate [cytosol] + ADP [cytosol] + Cd2+ [extracellular space]
   Genes: Annotated_BL225C.CDS.12381 or Annotated_BL225C.CDS.10366 or Annotated_BL225C.CDS.10634

212. Mercury (Hg+2) ABC transporter
   H2O [cytosol] + ATP [cytosol] + Hg2+ [cytosol] -> H+ [cytosol] + Phosphate [cytosol] + ADP [cytosol] + Hg2+ [extracellular space]
   Genes: Annotated_BL225C.CDS.12381 or Annotated_BL225C.CDS.10366 or Annotated_BL225C.CDS.10634

213. Lead (Pb+2) ABC transporter
   H2O [cytosol] + ATP [cytosol] + Pb [cytosol] -> H+ [cytosol] + Phosphate [cytosol] + ADP [cytosol] + Pb [extracellular space]
   Genes: Annotated_BL225C.CDS.12381 or Annotated_BL225C.CDS.10366 or Annotated_BL225C.CDS.10634

214. L-lysine ABC transport, EC 3.6.3.21
   H2O [cytosol] + ATP [cytosol] + L-Lysine [extracellular space] -> H+ [cytosol] + Phosphate [cytosol] + ADP [cytosol] + L-Lysine [cytosol]
   Genes: Annotated_BL225C.CDS.10985 and Annotated_BL225C.CDS.10986 and Annotated_BL225C.CDS.10987 and Annotated_BL225C.CDS.10988 and Annotated_BL225C.CDS.10989

215. LYSt3r
   H+ [extracellular space] + L-Lysine [cytosol] <-> H+ [cytosol] + L-Lysine [extracellular space]
   Genes: Annotated_BL225C.CDS.9059

216. manganese (Mn+2) transport out via proton antiport (periplasm)
   Mn2+ [cytosol] + H+ [extracellular space] <-> H+ [cytosol] + Mn2+ [extracellular space]
   Genes: Annotated_BL225C.CDS.9342

217. Manganese-ABC transport, EC 3.6.3.35, 3.A.1.15.-, 7.2.2.c
   H2O [cytosol] + ATP [cytosol] + Mn2+ [extracellular space] -> Mn2+ [cytosol] + H+ [cytosol] + Phosphate [cytosol] + ADP [cytosol]
   Genes: Annotated_BL225C.CDS.9988 and Annotated_BL225C.CDS.9989 and Annotated_BL225C.CDS.9987 and Annotated_BL225C.CDS.9990

218. L-ornithine ABC transport, EC 3.6.3.21
   H2O [cytosol] + ATP [cytosol] + Ornithine [extracellular space] -> H+ [cytosol] + Phosphate [cytosol] + ADP [cytosol] + Ornithine [cytosol]
   Genes: Annotated_BL225C.CDS.8250 and Annotated_BL225C.CDS.8249 and Annotated_BL225C.CDS.8248 and Annotated_BL225C.CDS.8247

219. arginine/ornithine antiporter
   Ornithine [cytosol] + L-Arginine [extracellular space] <-> L-Arginine [cytosol] + Ornithine [extracellular space]
   Genes: Annotated_BL225C.CDS.12106 or Annotated_BL225C.CDS.12107

220. Cobalt ABC transport
   H2O [cytosol] + ATP [cytosol] + Co2+ [extracellular space] -> Co2+ [cytosol] + H+ [cytosol] + Phosphate [cytosol] + ADP [cytosol]
   Genes: Annotated_BL225C.CDS.13316 and Annotated_BL225C.CDS.13315 and Annotated_BL225C.CDS.13314

221. cobalt transport in/out via permease (no H+)
   Co2+ [cytosol] <-> Co2+ [extracellular space]
   Genes: (Annotated_BL225C.CDS.7588 or Annotated_BL225C.CDS.10560) or (Annotated_BL225C.CDS.10803 or Annotated_BL225C.CDS.4643)

222. Zinc-ABC transport, EC 3.A.1.15.-, 7.2.2.s
   H2O [cytosol] + ATP [cytosol] + Zn2+ [extracellular space] -> Zn2+ [cytosol] + H+ [cytosol] + Phosphate [cytosol] + ADP [cytosol]
   Genes: Annotated_BL225C.CDS.8859 and Annotated_BL225C.CDS.8860 and Annotated_BL225C.CDS.8858

223. ZN2t4
   Zn2+ [cytosol] + H+ [extracellular space] + K+ [extracellular space] <-> K+ [cytosol] + H+ [cytosol] + Zn2+ [extracellular space]
   Genes: Annotated_BL225C.CDS.8944

224. D-Ribose ABC transport, EC 3.6.3.17
   H2O [cytosol] + ATP [cytosol] + D-Ribose [extracellular space] -> H+ [cytosol] + Phosphate [cytosol] + ADP [cytosol] + D-Ribose [cytosol]
   Genes: (Annotated_BL225C.CDS.13071 or Annotated_BL225C.CDS.12474 or Annotated_BL225C.CDS.13036) and (Annotated_BL225C.CDS.11794 or Annotated_BL225C.CDS.13356 or Annotated_BL225C.CDS.12889 or Annotated_BL225C.CDS.10726 or Annotated_BL225C.CDS.12254 or Annotated_BL225C.CDS.12475 or Annotated_BL225C.CDS.13509 or Annotated_BL225C.CDS.11083 or Annotated_BL225C.CDS.13034 or Annotated_BL225C.CDS.12893 or Annotated_BL225C.CDS.13554) and (Annotated_BL225C.CDS.12912 or Annotated_BL225C.CDS.13508 or Annotated_BL225C.CDS.9524 or Annotated_BL225C.CDS.13033 or Annotated_BL225C.CDS.11043 or Annotated_BL225C.CDS.9502 or Annotated_BL225C.CDS.11795 or Annotated_BL225C.CDS.10102 or Annotated_BL225C.CDS.11084 or Annotated_BL225C.CDS.13069 or Annotated_BL225C.CDS.13249 or Annotated_BL225C.CDS.10725 or Annotated_BL225C.CDS.13751 or Annotated_BL225C.CDS.6411 or Annotated_BL225C.CDS.13555 or Annotated_BL225C.CDS.12255 or Annotated_BL225C.CDS.9490 or Annotated_BL225C.CDS.12345 or Annotated_BL225C.CDS.12477)

225. D-ribose transport out via ABC system, EC 3.A.1.2.-
   H2O [cytosol] + ATP [cytosol] + D-Ribose [cytosol] -> H+ [cytosol] + Phosphate [cytosol] + ADP [cytosol] + D-Ribose [extracellular space]
   Genes: (Annotated_BL225C.CDS.13071 or Annotated_BL225C.CDS.12474 or Annotated_BL225C.CDS.13036) and (Annotated_BL225C.CDS.11794 or Annotated_BL225C.CDS.13356 or Annotated_BL225C.CDS.12889 or Annotated_BL225C.CDS.10726 or Annotated_BL225C.CDS.12254 or Annotated_BL225C.CDS.12475 or Annotated_BL225C.CDS.13509 or Annotated_BL225C.CDS.11083 or Annotated_BL225C.CDS.13034 or Annotated_BL225C.CDS.12893 or Annotated_BL225C.CDS.13554) and (Annotated_BL225C.CDS.12912 or Annotated_BL225C.CDS.13508 or Annotated_BL225C.CDS.9524 or Annotated_BL225C.CDS.13033 or Annotated_BL225C.CDS.11043 or Annotated_BL225C.CDS.9502 or Annotated_BL225C.CDS.11795 or Annotated_BL225C.CDS.10102 or Annotated_BL225C.CDS.11084 or Annotated_BL225C.CDS.13069 or Annotated_BL225C.CDS.13249 or Annotated_BL225C.CDS.10725 or Annotated_BL225C.CDS.13751 or Annotated_BL225C.CDS.6411 or Annotated_BL225C.CDS.13555 or Annotated_BL225C.CDS.12255 or Annotated_BL225C.CDS.9490 or Annotated_BL225C.CDS.12345 or Annotated_BL225C.CDS.12477)

226. Copper export via ATPase, EC 3.6.3.-, 3.6.3.4, 3.A.3.-.-
   H2O [cytosol] + ATP [cytosol] + Cu2+ [cytosol] -> H+ [cytosol] + Phosphate [cytosol] + ADP [cytosol] + Cu2+ [extracellular space]
   Genes: (Annotated_BL225C.CDS.11264) or (Annotated_BL225C.CDS.11503 or Annotated_BL225C.CDS.10634 or Annotated_BL225C.CDS.11502)

227. Copper transport via ABC system
   H2O [cytosol] + ATP [cytosol] + Cu2+ [extracellular space] -> H+ [cytosol] + Phosphate [cytosol] + ADP [cytosol] + Cu2+ [cytosol]
   Genes: (Annotated_BL225C.CDS.11264) or (Annotated_BL225C.CDS.11503 or Annotated_BL225C.CDS.10634 or Annotated_BL225C.CDS.11502)

Subsystem: Transport